Starch and sucrose metabolism in an organism or community that the file does not name
Subsystem of tarmodel_spmobe4 (hongzhonglu/AlphaGEM), a genome-scale metabolic model of an organism or community that the file does not name. It holds 17 reactions and 36 genes.

reaction | equation | compartment | EC | gene rule | PMID
r_0005: 1,3-beta-glucan synthase | UDP-D-glucose [cytosol] → (1->3)-beta-D-glucan [ce] + H+ [cytosol] + UDP [cytosol] | several | 2.4.1.34 | (Q9HE04 and Q10287) or (Q10133 and Q10287) or (Q874R1 and Q10287) or (Q01112 and Q10287) or (O13928 and Q10287) or (P17610 and Q10287) or (O94655 and Q10287) or (P11620 and Q10287) or (P08647 and Q10287) or (P17608 and Q10287) or (O94363 and Q10287) or (Q9HDY0 and Q10287) or (P36586 and Q10287) or (P87027 and Q10287) or (Q09914 and Q10287) or (Q9HE04 and Q9P377) or (Q10133 and Q9P377) or (Q874R1 and Q9P377) or (Q01112 and Q9P377) or (O13928 and Q9P377) or (P17610 and Q9P377) or (O94655 and Q9P377) or (P11620 and Q9P377) or (P08647 and Q9P377) or (P17608 and Q9P377) or (O94363 and Q9P377) or (Q9HDY0 and Q9P377) or (P36586 and Q9P377) or (P87027 and Q9P377) or (Q09914 and Q9P377) or (Q9HE04 and O74475) or (Q9HE04 and O13967) or (Q10133 and O74475) or (Q10133 and O13967) or (Q874R1 and O74475) or (Q874R1 and O13967) or (Q01112 and O74475) or (Q01112 and O13967) or (O13928 and O74475) or (O13928 and O13967) or (P17610 and O74475) or (P17610 and O13967) or (O94655 and O74475) or (O94655 and O13967) or (P11620 and O74475) or (P11620 and O13967) or (P08647 and O74475) or (P08647 and O13967) or (P17608 and O74475) or (P17608 and O13967) or (O94363 and O74475) or (O94363 and O13967) or (Q9HDY0 and O74475) or (Q9HDY0 and O13967) or (P36586 and O74475) or (P36586 and O13967) or (P87027 and O74475) or (P87027 and O13967) or (Q09914 and O74475) or (Q09914 and O13967) | 7649185
r_0006: 1,6-beta-glucan synthase | UDP-D-glucose [cytosol] → (1->6)-beta-D-glucan [ce] + H+ [cytosol] + UDP [cytosol] | several | - | O13941 or O13789 | 8321211
r_0193: alpha,alpha-trehalase | H2O + trehalose → 2 D-glucose | vacuole | 3.2.1.28 | O42893 | -
r_0195: alpha,alpha-trehalose-phosphate synthase (UDP-forming) | D-glucose 6-phosphate + UDP-D-glucose → alpha,alpha-trehalose 6-phosphate + H+ + UDP | cytosol | 2.4.1.15, 3.1.3.12 | (P40387 and P78875 and Q9UUI7) or (P40387 and O14145 and Q9UUI7) | 21623372
r_1051: trehalose-phosphatase | alpha,alpha-trehalose 6-phosphate + H2O → phosphate + trehalose | cytosol | 2.4.1.15, 3.1.3.12 | (P40387 and P78875 and Q9UUI7) or (P40387 and O14145 and Q9UUI7) | 21623372
r_0194: alpha,alpha-trehalase | H2O + trehalose → 2 D-glucose | cytosol | 3.2.1.28 | O42893 | 8764988
r_4317: sucrose glucohydrolase | H2O + sucrose ⇌ D-fructose + D-glucose | cytosol | 3.2.1.10 | Q10427 or O13996 or Q9URZ0 or Q9P6J3 | -
r_4318: Isomaltose 6-alpha-D-glucanohydrolase | H2O + Isomaltose ⇌ D-glucose + alpha-D-Glucose | cytosol | 3.2.1.10 | Q10427 or O13996 or Q9URZ0 or Q9P6J3 | -
r_4319: Dextrin 6-alpha-D-glucanohydrolase | 2 H2O + Dextrin ⇌ 2 D-glucose | cytosol | 3.2.1.10 | Q10427 or O13996 or Q9URZ0 or Q9P6J3 | -
r_4338: Oligo-1,6-glucosidase IMA2 (EC 3.2.1.10) (Alpha-glucosidase) (Isomaltase 2) | H2O + Starch ⇌ 2 alpha-D-Glucose | cytosol | 3.2.1.10 | Q10427 or O13996 or Q9URZ0 or Q9P6J3 | -
r_0198: alpha-glucosidase | H2O + maltose → 2 D-glucose | cytosol | 3.2.1.10, 3.2.1.20 | Q10427 or O13996 or Q9URZ0 or O42918 or Q9P6J3 | -
r_0370: exo-1,3-beta-glucan glucohydrase | (1->3)-beta-D-glucan + H2O → D-glucose | extracellular space | 3.2.1.58, 3.2.1.6 | O13990 or Q9URU6 | 8458852
r_4420: alpha-glucosidase | H2O + turanose ⇌ D-fructose + D-glucose | extracellular space | 3.2.1.20 | Q10427 or O13996 or Q9URZ0 or O42918 or Q9P6J3 | -
r_0464: glucan 1,4-alpha-glucosidase, vacuole | glycogen + H2O → D-glucose | vacuole | 3.2.1.3 | O60087 | 11486014
r_1024: sucrose hydrolyzing enxyme | H2O + sucrose → D-fructose + D-glucose | extracellular space | 3.2.1.26 | O42878 or O59852 | -
r_4378: alpha-glucosidase | H2O + 6-O-alpha-D-glucopyranosyl-D-fructofuranose → D-fructose + D-glucose | cytosol | 3.2.1.20 | - | -
r_4400: Maltodextrin glucosidase (maltotriose) | H2O + alpha-maltotriose → D-glucose + maltose | extracellular space | 3.2.1.20 | Q10427 or O13996 or Q9URZ0 or O42918 or Q9P6J3 | -